One subsystem of bin39.fa_assembly.RAST.mdl (vicru93/Community-scale-metabolic-modelling-in-AD), a genome-scale metabolic model of an organism or community that the file does not name: 9 reactions and 12 genes.
The model file names no subsystems; reactions are grouped by the subsystem or pathway that their identifiers have in BiGG, VMH, KEGG or MetaCyc, so a group may be only a fragment of its pathway.

- ABEE + 2-Amino-4-hydroxy-6-hydroxymethyl-7-8-dihydropteridinediphosphate -> PPi + H+ + Dihydropteroate in the cytosol. 2-amino-4-hydroxy-6-hydroxymethyl-7,8-dihydropteridine-diphosphate:4-aminobenzoate 2-amino-4-hydroxydihydropteridine-6-methenyltransferase (EC 2.5.1.15), encoded by bin39.fa_assembly.RAST.CDS.535 and bin39.fa_assembly.RAST.CDS.535_mRNA.
- ABEE + 6-hydroxymethyl dihydropterin <-> H2O + Dihydropteroate in the cytosol. 2-amino-4-hydroxy-6-hydroxymethyl-7,8-dihydropteridine:4-aminobenzoate 2-amino-4-hydroxydihydropteridine-6-methenyltransferase (EC 2.5.1.15), encoded by bin39.fa_assembly.RAST.CDS.535 and bin39.fa_assembly.RAST.CDS.535_mRNA.
- ATP + L-Glutamate + Dihydropteroate -> ADP + Phosphate + H+ + Dihydrofolate in the cytosol. 7,8-dihydropteroate:L-glutamate ligase (ADP-forming) (EC 6.3.2.12, 6.3.2.17), encoded by bin39.fa_assembly.RAST.CDS.3010.
- H2O + GTP -> Formamidopyrimidine nucleoside triphosphate in the cytosol. GTP 8,9-hydrolase (EC 3.5.4.16), encoded by bin39.fa_assembly.RAST.CDS.352.
- H2O + Formamidopyrimidine nucleoside triphosphate <-> Formate + H+ + 2,5-Diaminopyrimidine nucleoside triphosphate in the cytosol. formamidopyrimidine nucleoside triphosphate amidohydrolase (EC 3.5.4.16), encoded by bin39.fa_assembly.RAST.CDS.352.
- 2,5-Diaminopyrimidine nucleoside triphosphate <-> 2,5-Diamino-6-(5'-triphosphoryl-3',4'-trihydroxy-2'-oxopentyl)- amino-4-oxopyrimidine in the cytosol. 2,5-Diaminopyrimidine nucleoside triphosphate mutase (EC 3.5.4.16), encoded by bin39.fa_assembly.RAST.CDS.352 or (bin39.fa_assembly.RAST.CDS.1969 and bin39.fa_assembly.RAST.CDS.2019 and bin39.fa_assembly.RAST.CDS.2019_mRNA and bin39.fa_assembly.RAST.CDS.1969_mRNA).
- 2,5-Diamino-6-(5'-triphosphoryl-3',4'-trihydroxy-2'-oxopentyl)- amino-4-oxopyrimidine -> H2O + 7,8-Dihydroneopterin 3'-triphosphate in the cytosol. 2-Amino-4-hydroxy-6-(erythro-1,2,3-trihydroxypropyl) dihydropteridine triphosphate hydrolase (EC 3.5.4.16), encoded by bin39.fa_assembly.RAST.CDS.352.
- 3 H2O + 7,8-Dihydroneopterin 3'-triphosphate -> 3 Phosphate + 3 H+ + Dihydroneopterin in the cytosol. 2-Amino-4-hydroxy-6-(erythro-1,2,3-trihydroxypropyl) dihydropteridine triphosphate phosphohydrolase (alkaline optimum) (EC 3.1.3.1), encoded by bin39.fa_assembly.RAST.CDS.1704_mRNA and bin39.fa_assembly.RAST.CDS.1704 and bin39.fa_assembly.RAST.CDS.2326_mRNA and bin39.fa_assembly.RAST.CDS.2326.
- ATP + L-Glutamate + Tetrahydrofolate -> ADP + Phosphate + H+ + THF-L-glutamate in the cytosol. Tetrahydrofolate:L-glutamate gamma-ligase (ADP-forming) (EC 6.3.2.17), encoded by bin39.fa_assembly.RAST.CDS.3010.

Genes: bin39.fa_assembly.RAST.CDS.535, bin39.fa_assembly.RAST.CDS.535_mRNA, bin39.fa_assembly.RAST.CDS.352, bin39.fa_assembly.RAST.CDS.1969, bin39.fa_assembly.RAST.CDS.2019, bin39.fa_assembly.RAST.CDS.2019_mRNA, bin39.fa_assembly.RAST.CDS.1969_mRNA, bin39.fa_assembly.RAST.CDS.1704_mRNA, bin39.fa_assembly.RAST.CDS.1704, bin39.fa_assembly.RAST.CDS.2326_mRNA, bin39.fa_assembly.RAST.CDS.2326, bin39.fa_assembly.RAST.CDS.3010

Subsystem: Folate biosynthesis